Cardiolipin Biosynthesis CL(8:0/10:0/11:0/11:0) (SMP0304149)

Organism: Mus musculus
Category: Metabolite Pathway / Metabolic

Description
Cardiolipin (CL) is an important component of the inner mitochondrial membrane where it constitutes about 20% of the total lipid composition. It is essential for the optimal function of numerous enzymes that are involved in mitochondrial energy metabolism (Wikipedia). Cardiolipin biosynthesis occurs mainly in the mitochondria, but there also exists an alternative synthesis route for CDP-diacylglycerol that takes place in the endoplasmic reticulum. This second route may supplement this pathway. All membrane-localized enzymes are coloured dark green in the image. First, dihydroxyacetone phosphate (or glycerone phosphate) from glycolysis is used by the cytosolic enzyme glycerol-3-phosphate dehydrogenase [NAD(+)] to synthesize sn-glycerol 3-phosphate. Second, the mitochondrial outer membrane enzyme glycerol-3-phosphate acyltransferase esterifies an acyl-group to the sn-1 position of sn-glycerol 3-phosphate to form 1-acyl-sn-glycerol 3-phosphate (lysophosphatidic acid or LPA). Third, the enzyme 1-acyl-sn-glycerol-3-phosphate acyltransferase converts LPA into phosphatidic acid (PA or 1,2-diacyl-sn-glycerol 3-phosphate) by esterifying an acyl-group to the sn-2 position of the glycerol backbone. PA is then transferred to the inner mitochondrial membrane to continue cardiolipin synthesis. Fourth, magnesium-dependent phosphatidate cytidylyltransferase catalyzes the conversion of PA into CDP-diacylglycerol. Fifth, CDP-diacylglycerol--glycerol-3-phosphate 3-phosphatidyltransferase synthesizes phosphatidylglycerophosphate (PGP). Sixth, phosphatidylglycerophosphatase and protein-tyrosine phosphatase dephosphorylates PGP to form phosphatidylglycerol (PG). Last, cardiolipin synthase catalyzes the synthesis of cardiolipin by transferring a phosphatidyl group from a second CDP-diacylglycerol to PG. It requires a divalent metal cation cofactor.

Proteins
Glycerol-3-phosphate dehydrogenase [NAD(+)], cytoplasmic (Gpd1, P13707); Glycerol-3-phosphate dehydrogenase [NAD(+)], cytoplasmic (Gpd1, Q5DTS5); 1-Acyl-sn-glycerol-3-phosphate acyltransferase epsilon (Agpat5, Q9D1E8); 1-acyl-sn-glycerol-3-phosphate acyltransferase epsilon (Agpat5, Q8CGN6); Phosphatidate cytidylyltransferase 2 (Cds2, Q99L43); Phosphatidate cytidylyltransferase 2 (Cds2, Q6NSU1); CDP-diacylglycerol--glycerol-3-phosphate 3-phosphatidyltransferase, mitochondrial (Pgs1, Q8BHF7); CDP-diacylglycerol--glycerol-3-phosphate 3-phosphatidyltransferase, mitochondrial (Pgs1, Q8R4R7); Phosphatidylglycerophosphatase and protein-tyrosine phosphatase 1 (Ptpmt1, Q66GT5); Phosphatidylglycerophosphatase and protein-tyrosine phosphatase 1 (Ptpmt1, Q9D622); Glycerol-3-phosphate acyltransferase; Cardiolipin synthase

Genes in the diagram
Gpam, Crls1

Metabolites
Coenzyme A; Cytidine monophosphate; Cytidine triphosphate; Decanoyl-CoA; Dihydroxyacetone phosphate; Glycerol 3-phosphate; Hydrogen Ion; LysoPA(8:0/0:0); NAD; NADH; Octanoyl-CoA; PA(8:0/10:0); PG(16:0/16:0); Phosphate; Pyrophosphate; Water

Reactions among these elements
1. Dihydroxyacetone phosphate + NADH => Glycerol 3-phosphate + NAD; catalyst: Glycerol-3-phosphate dehydrogenase [NAD(+)], cytoplasmic (Gpd1)
2. Octanoyl-CoA + Glycerol 3-phosphate => Coenzyme A + LysoPA(8:0/0:0); catalyst: Glycerol-3-phosphate acyltransferase (Gpam)

References
PMID 3027100, PMID 3755721, PMID 3015943, PMID 1721057, PMID 16682971, PMID 16141072